Pantothenate and CoA biosynthesis in Coprococcus eutactus ATCC 27759
Subsystem of . (ModelSEED/MicrobiomeNotebooks), a genome-scale metabolic model of Coprococcus eutactus ATCC 27759. It holds 13 reactions and 7 genes.
The model file names no subsystems; reactions are grouped by the subsystem or pathway that their identifiers have in BiGG, VMH, KEGG or MetaCyc, so a group may be only a fragment of its pathway.

1. ATP:pantothenate 4'-phosphotransferase, EC 2.7.1.33
   ATP + PAN -> ADP + H+ + 4-phosphopantothenate  (cytosol)
   Genes: MKNBNH_03710

2. (R)-4'-Phosphopantothenate:L-cysteine ligase, EC 6.3.2.5
   CTP + L-Cysteine + 4-phosphopantothenate -> PPi + CMP + 2 H+ + (R)-4'-Phosphopantothenoyl-L-cysteine  (cytosol)
   Genes: MKNBNH_08895

3. N-[(R)-4'-Phosphopantothenoyl]-L-cysteine carboxy-lyase, EC 4.1.1.36
   H+ + (R)-4'-Phosphopantothenoyl-L-cysteine -> CO2 + Phosphopantetheine  (cytosol)
   Genes: MKNBNH_08895

4. ATP:pantetheine-4'-phosphate adenylyltransferase, EC 2.7.7.3
   ATP + Phosphopantetheine -> PPi + Dephospho-CoA  (cytosol)
   Genes: MKNBNH_06090

5. ATP:dephospho-CoA 3'-phosphotransferase, EC 2.7.1.24
   ATP + Dephospho-CoA -> ADP + CoA + H+  (cytosol)
   Genes: MKNBNH_06755

6. (R)-4'-Phosphopantothenate:L-cysteine ligase, EC 6.3.2.5, 6.3.2.51
   ATP + L-Cysteine + 4-phosphopantothenate -> PPi + AMP + 2 H+ + (R)-4'-Phosphopantothenoyl-L-cysteine  (cytosol)
   Genes: MKNBNH_08895

7. ATP:pantothenate 4'-phosphotransferase, EC 2.7.1.33
   ATP + N-Pantothenoylcysteine -> ADP + H+ + (R)-4'-Phosphopantothenoyl-L-cysteine  (cytosol)
   Genes: MKNBNH_03710

8. (R)-Pantoate:NADP+ 2-oxidoreductase, EC 1.1.1.169
   NADP + Pantoate <-> NADPH + H+ + 2-Dehydropantoate  (cytosol)
   Genes: MKNBNH_06775

9. 5,10-Methylenetetrahydrofolate:3-methyl-2-oxobutanoate hydroxymethyltransferase, EC 2.1.2.11
   H2O + 3-Methyl-2-oxobutanoate + 5-10-Methylenetetrahydrofolate <-> Tetrahydrofolate + 2-Dehydropantoate  (cytosol)
   Genes: MKNBNH_08905

10. ATP:pantothenate 4'-phosphotransferase, EC 2.7.1.33, 2.7.1.34
   ATP + Pantetheine -> ADP + H+ + Phosphopantetheine  (cytosol)
   Genes: MKNBNH_03710

11. 2,3-Dihydroxy-3-methylbutanoate:NADP+ oxidoreductase (isomerizing), EC 1.1.1.86
   NADPH + H+ + ALCTT <-> NADP + 2,3-Dihydroxy-isovalerate  (cytosol)
   Genes: MKNBNH_06775 or MKNBNH_06775

12. 2,3-Dihydroxy-3-methylbutanoate hydro-lyase, EC 4.2.1.9
   2,3-Dihydroxy-isovalerate -> H2O + 3-Methyl-2-oxobutanoate  (cytosol)
   Genes: MKNBNH_05170

13. CoA:apo-[acyl-carrier-protein] pantetheinephosphotransferase, EC 2.7.8.-, 2.7.8.7
   CoA + apo-ACP -> Adenosine 3-5-bisphosphate + ACP  (cytosol)

Genes: MKNBNH_08895, MKNBNH_05170, MKNBNH_06755, MKNBNH_06090, MKNBNH_03710, MKNBNH_06775, MKNBNH_08905